One subsystem of EMBL GEMs Bacteroides propionicifaciens DSM 19291 JCM 14649, a genome-scale metabolic model of Bacteroides propionicifaciens DSM 19291 JCM 14649: 4 reactions and 1 gene.
The model file names no subsystems; reactions are grouped by the subsystem or pathway that their identifiers have in BiGG, VMH, KEGG or MetaCyc, so a group may be only a fragment of its pathway.

- 4-Hydroxybenzoate + H+ + NADPH + O2 => H2O + NADP+ + 3,4-Dihydroxybenzoate in the cytosol. 4 hydroxybenzoate NADPHoxygen oxidoreductase  3 hydroxylating (EC 1.14.13.33), no gene assigned.
- O2 + 3,4-Dihydroxybenzoate => 2 H+ + Cis,cis-Butadiene-1,2,4-tricarboxylate in the cytosol. Protocatechuate 3 4 dioxygenase (EC 1.13.11.3), no gene assigned.
- H+ + Cis,cis-Butadiene-1,2,4-tricarboxylate => 4-Carboxymuconolactone in the cytosol. MUCCY kt (EC 5.5.1.2), no gene assigned.
- H2O + 5-Oxo-4,5-dihydrofuran-2-acetate => H+ + 3-Oxoadipate in the cytosol. 3-oxoadipate enol-lactone hydrolase (EC 3.1.1.24), encoded by WP_006744646.1.

Subsystem: Aromatic Compounds Degradation, B Ketoadipate pathway